N-glycan metabolism in Homo sapiens
Subsystem of blankName (saracardoso/Metabolic_Models), a genome-scale metabolic model of Homo sapiens. It holds 84 reactions and 69 genes.

- dolichyl-phosphate-D-mannose + G00006 => dolichyl-phosphate + G10595 + H+ in the endoplasmic reticulum. MAR07274 (EC 2.4.1.258), encoded by ALG3.
- dolichyl-phosphate + H2O => dolichol + Pi in the endoplasmic reticulum. MAR07261 (EC 2.4.1.256), encoded by ALG10.
- dolichol [endoplasmic reticulum] => dolichol [cytosol]. Dolichol Diffusion, Human (Uterus) (EC 3.6.1.43), no gene assigned. Closed in the default model.
- CTP + dolichol => CDP + dolichyl-phosphate + H+ in the cytosol. MAR07263 (EC 2.7.1.108), encoded by DOLK.
- dolichyl-phosphate + UDP-N-acetylglucosamine => N-acetyl-D-glucosaminyldiphosphodolichol + UMP in the cytosol. MAR07264 (EC 2.7.8.15), encoded by DPAGT1.
- N-acetyl-D-glucosaminyldiphosphodolichol + UDP-N-acetylglucosamine => H+ + N,N-chitobiosyldiphosphodolichol + UDP in the cytosol. MAR07265 (EC 2.4.1.141), encoded by ALG13 or ALG14.
- GDP-mannose + N,N-chitobiosyldiphosphodolichol => beta-D-mannosyldiacetylchitobiosyldiphosphodolichol + GDP + H+ in the cytosol. MAR07266 (EC 2.4.1.142), encoded by ALG1.
- beta-D-mannosyldiacetylchitobiosyldiphosphodolichol + GDP-mannose => alpha-D-mannosyl-beta-D-mannosyl-diacetylchitobiosyldiphosphodolichol + GDP + H+ in the cytosol. MAR07267 (EC 2.4.1.132), encoded by ALG2.
- alpha-D-mannosyl-beta-D-mannosyl-diacetylchitobiosyldiphosphodolichol + GDP-mannose => G00005 + GDP + H+ in the cytosol. MAR07268 (EC 2.4.1.257), encoded by ALG2.
- G00005 + GDP-mannose => G10526 + GDP + H+ in the cytosol. MAR07269 (EC 2.4.1.131), encoded by ALG11.
- G10526 + GDP-mannose => G00006 + GDP + H+ in the cytosol. MAR07270 (EC 2.4.1.131), encoded by ALG11.
- dolichyl-phosphate + GDP-mannose => dolichyl-phosphate-D-mannose + GDP in the cytosol. MAR07271 (EC 2.4.1.83), encoded by (DPM1 and DPM2 and DPM3) or ALG12.
- dolichyl-phosphate + UDP-glucose => UDP + dolichyl-D-glucosyl-phosphate in the cytosol. UDPglucose:Dolichyl-Phosphate Beta-D-Glucosyltransferase (Liver) (EC 2.4.1.117), encoded by ALG5. PMID 8280060.
- dolichyl-D-glucosyl-phosphate [cytosol] => dolichyl-D-glucosyl-phosphate [endoplasmic reticulum]. Dolichyl Beta-D-Glucosyl Phosphate Flippase (Liver), no gene assigned. PMID 12137737.
- dolichyl-D-glucosyl-phosphate + G00007 => dolichyl-phosphate + G10598 + H+ in the endoplasmic reticulum. MAR07279 (EC 2.4.1.267), encoded by ALG6.
- dolichyl-phosphate + UDP-glucose => dolichyl-D-glucosyl-phosphate + UDP in the endoplasmic reticulum. MAR07278 (EC 2.4.1.117), encoded by ALG5.
- dolichyl-D-glucosyl-phosphate + G10598 => dolichyl-phosphate + G10599 + H+ in the endoplasmic reticulum. MAR07280 (EC 2.4.1.265), encoded by ALG8.
- dolichyl-D-glucosyl-phosphate + G10599 => (Glc)3 (GlcNAc)2 (Man)9 (PP-Dol)1 + dolichyl-phosphate + H+ in the endoplasmic reticulum. MAR07281 (EC 2.4.1.256), encoded by ALG10 or ALG10B or ALG8.
- (Glc)3 (GlcNAc)2 (Man)9 (PP-Dol)1 + [protein]-L-asparagine => (alpha-D-Glucosyl)3-(alpha-D-mannosyl)8-beta-D-mannosyl-diacetylchitobiosyl-L-asparagine (protein) + dolichyl-diphosphate + H+ in the endoplasmic reticulum. MAR07285 (EC 2.4.99.18), encoded by (RPN2 and DAD1 and STT3A and RPN1 and DDOST) or (TUSC3 and RPN2 and DAD1 and STT3B and RPN1 and DDOST).
- (alpha-D-Glucosyl)3-(alpha-D-mannosyl)8-beta-D-mannosyl-diacetylchitobiosyl-L-asparagine (protein) + H2O => (alpha-D-Glucosyl)2-(alpha-D-mannosyl)8-beta-D-mannosyl-diacetylchitobiosyl-L-asparagine (protein) + glucose in the endoplasmic reticulum. MAR07286 (EC 3.2.1.106), encoded by MOGS.
- (alpha-D-Glucosyl)2-(alpha-D-mannosyl)8-beta-D-mannosyl-diacetylchitobiosyl-L-asparagine (protein) + H2O => (alpha-D-Glucosyl)-(alpha-D-mannosyl)8-beta-D-mannosyl-diacetylchitobiosyl-L-asparagine (protein) + glucose in the endoplasmic reticulum. MAR07287 (EC 3.2.1.84), encoded by GANAB.
- (alpha-D-Glucosyl)-(alpha-D-mannosyl)8-beta-D-mannosyl-diacetylchitobiosyl-L-asparagine (protein) + H2O => glucosyl-(alpha-D-mannosyl)7-beta-D-mannosyl-diacetylchitobiosyl-L-asparagine, isoform C (protein) + mannose in the endoplasmic reticulum. MAR07288, no gene assigned.
- glucosyl-(alpha-D-mannosyl)7-beta-D-mannosyl-diacetylchitobiosyl-L-asparagine, isoform C (protein) + H2O => glucosyl-(alpha-D-mannosyl)6-beta-D-mannosyl-diacetylchitobiosyl-L-asparagine (protein) + mannose in the endoplasmic reticulum. MAR07291 (EC 3.2.1.113), encoded by MAN1A1 or MAN1C1 or MAN1B1 or MAN1A2.
- (alpha-D-Glucosyl)-(alpha-D-mannosyl)8-beta-D-mannosyl-diacetylchitobiosyl-L-asparagine (protein) + H2O => glucosyl-(alpha-D-mannosyl)7-beta-D-mannosyl-diacetylchitobiosyl-L-asparagine, isoform B (protein) + mannose in the endoplasmic reticulum. MAR07289 (EC 3.2.1.113), encoded by MAN1A1 or MAN1C1 or MAN1B1 or MAN1A2.
- glucosyl-(alpha-D-mannosyl)7-beta-D-mannosyl-diacetylchitobiosyl-L-asparagine, isoform B (protein) + H2O => glucosyl-(alpha-D-mannosyl)6-beta-D-mannosyl-diacetylchitobiosyl-L-asparagine (protein) + mannose in the endoplasmic reticulum. MAR07292, no gene assigned. Closed in the default model.
- (alpha-D-Glucosyl)-(alpha-D-mannosyl)8-beta-D-mannosyl-diacetylchitobiosyl-L-asparagine (protein) + H2O => (alpha-D-mannosyl)8-beta-D-mannosyl-diacetylchitobiosyl-L-asparagine (protein) + glucose in the endoplasmic reticulum. MAR07290, no gene assigned.
- (alpha-D-mannosyl)8-beta-D-mannosyl-diacetylchitobiosyl-L-asparagine (protein) + H2O => (alpha-D-mannosyl)7-beta-D-mannosyl-diacetylchitobiosyl-L-asparagine, isoform B (protein) + mannose in the endoplasmic reticulum. MAR07293 (EC 3.2.1.113), encoded by MAN1A1 or MAN1C1 or MAN1B1 or MAN1A2.
- dolichyl-diphosphate + H2O => dolichyl-phosphate + H+ + Pi in the endoplasmic reticulum. MAR08691, encoded by DOLPP1.
- dolichyl-D-glucosyl-phosphate + H2O => dolichyl-phosphate + glucose + H+ in the endoplasmic reticulum. MAR08692, no gene assigned. Closed in the default model.
- dolichyl-phosphate-D-mannose + G10595 => dolichyl-phosphate + G10596 + H+ in the endoplasmic reticulum. MAR07275 (EC 2.4.1.259), encoded by (DPM1 and DPM2 and DPM3) or ALG9.
- dolichyl-phosphate-D-mannose + G10596 => dolichyl-phosphate + G10597 + H+ in the endoplasmic reticulum. MAR07276 (EC 2.4.1.260), encoded by ALG12 or ALG3.
- dolichyl-phosphate-D-mannose + G10597 => dolichyl-phosphate + G00007 + H+ in the endoplasmic reticulum. MAR07277 (EC 2.4.1.261), encoded by ALG9.
- (alpha-D-Glucosyl)3-(alpha-D-mannosyl)8-beta-D-mannosyl-diacetylchitobiosyl-L-asparagine (protein) + 4 H2O => (alpha-D-mannosyl)7-beta-D-mannosyl-diacetylchitobiosyl-L-asparagine, isoform A (protein) + 3 glucose + mannose in the Golgi apparatus. MAR07301, no gene assigned. Closed in the default model.
- (alpha-D-mannosyl)7-beta-D-mannosyl-diacetylchitobiosyl-L-asparagine, isoform A (protein) + H2O => (alpha-D-mannosyl)6-beta-D-mannosyl-diacetylchitobiosyl-L-asparagine (protein) (A) + mannose in the Golgi apparatus. MAR07310 (EC 3.2.1.113), encoded by MAN1A1 or MAN1C1 or MAN1B1 or MAN1A2.
- (alpha-D-mannosyl)6-beta-D-mannosyl-diacetylchitobiosyl-L-asparagine (protein) (A) + H2O => (alpha-D-mannosyl)5-beta-D-mannosyl-diacetylchitobiosyl-L-asparagine (protein) (C) + mannose in the Golgi apparatus. MAR07315 (EC 3.2.1.113), encoded by MAN1A1 or MAN1C1 or MAN1B1 or MAN1A2.
- (alpha-D-mannosyl)5-beta-D-mannosyl-diacetylchitobiosyl-L-asparagine (protein) (C) + H2O => (alpha-D-mannosyl)4-beta-D-mannosyl-diacetylchitobiosyl-L-asparagine (protein) + mannose in the Golgi apparatus. MAR07320 (EC 3.2.1.113), encoded by MAN1A1 or MAN1C1 or MAN1B1 or MAN1A2.
- (alpha-D-mannosyl)4-beta-D-mannosyl-diacetylchitobiosyl-L-asparagine (protein) + UDP-N-acetylglucosamine => H+ + nm4masn + UDP in the Golgi apparatus. MAR07323 (EC 2.4.1.101), encoded by MGAT1.
- 2 H2O + nm4masn => 2 mannose + nm2masn in the Golgi apparatus. MAR07324 (EC 3.2.1.114), encoded by MAN2A1 or MAN2A2.
- nm2masn + UDP-N-acetylglucosamine => H+ + n2m2masn + UDP in the Golgi apparatus. MAR07325 (EC 2.4.1.143), encoded by MGAT2.
- n2m2masn + UDP-N-acetylglucosamine => H+ + n2m2nmasn + UDP in the Golgi apparatus. MAR07326 (EC 2.4.1.144), encoded by MGAT3.
- n2m2masn + UDP-N-acetylglucosamine => G00020 + H+ + UDP in the Golgi apparatus. MAR07327 (EC 2.4.1.145), encoded by MGAT4A or MGAT4B or MGAT4C. Closed in the default model.
- G00020 + UDP-N-acetylglucosamine => G00021 + H+ + UDP in the Golgi apparatus. MAR07328 (EC 2.4.1.155), encoded by MGAT5. Closed in the default model.
- G00021 + UDP-N-acetylglucosamine => G00022 + H+ + UDP in the Golgi apparatus. MAR07329 (EC 2.4.1.201), encoded by MGAT4C. PMID 10570912. Closed in the default model.
- GDP-L-fucose + n2m2masn => fn2m2masn + GDP + H+ in the Golgi apparatus. MAR07332 (EC 2.4.1.68), encoded by FUT8.
- fn2m2masn + 2 UDP-galactose => 2 H+ + l2fn2m2masn + 2 UDP in the Golgi apparatus. MAR07333 (EC 2.4.1.38), encoded by B4GALT1 or B4GALT2 or B4GALT5 or B4GALT3.
- 2 CMP-N-acetylneuraminate + l2fn2m2masn => 2 CMP + 2 H+ + PA6 in the Golgi apparatus. MAR07334 (EC 2.4.99.1), encoded by ST6GAL1 or ST6GAL2. Closed in the default model.
- n2m2masn + UDP-N-acetylglucosamine => H+ + n3m2masn + UDP in the Golgi apparatus. MAR08693 (EC 2.4.1.145), encoded by MGAT4A or MGAT4B or MGAT4C. Closed in the default model.
- n3m2masn + UDP-N-acetylglucosamine => H+ + n4m2masn + UDP in the Golgi apparatus. MAR08694 (EC 2.4.1.155), encoded by MGAT5. Closed in the default model.
- n4m2masn + UDP-N-acetylglucosamine => H+ + n5m2masn + UDP in the Golgi apparatus. MAR08695, no gene assigned. Closed in the default model.
- (alpha-D-mannosyl)7-beta-D-mannosyl-diacetylchitobiosyl-L-asparagine, isoform A (protein) + H2O => (alpha-D-mannosyl)6-beta-D-mannosyl-diacetylchitobiosyl-L-asparagine (protein) (C) + mannose in the Golgi apparatus. MAR07313 (EC 3.2.1.113), encoded by MAN1A1 or MAN1C1 or MAN1B1 or MAN1A2.
- (alpha-D-mannosyl)6-beta-D-mannosyl-diacetylchitobiosyl-L-asparagine (protein) (C) + H2O => (alpha-D-mannosyl)5-beta-D-mannosyl-diacetylchitobiosyl-L-asparagine (protein) (C) + mannose in the Golgi apparatus. MAR07319 (EC 3.2.1.113), encoded by MAN1A1 or MAN1C1 or MAN1B1 or MAN1A2.
- (alpha-D-Glucosyl)2-(alpha-D-mannosyl)8-beta-D-mannosyl-diacetylchitobiosyl-L-asparagine (protein) + 3 H2O => (alpha-D-mannosyl)7-beta-D-mannosyl-diacetylchitobiosyl-L-asparagine, isoform A (protein) + 2 glucose + mannose in the Golgi apparatus. MAR07302, no gene assigned. Closed in the default model.
- (alpha-D-Glucosyl)-(alpha-D-mannosyl)8-beta-D-mannosyl-diacetylchitobiosyl-L-asparagine (protein) + 2 H2O => (alpha-D-mannosyl)7-beta-D-mannosyl-diacetylchitobiosyl-L-asparagine, isoform A (protein) + glucose + mannose in the Golgi apparatus. MAR07303, no gene assigned. Closed in the default model.
- glucosyl-(alpha-D-mannosyl)7-beta-D-mannosyl-diacetylchitobiosyl-L-asparagine, isoform C (protein) + 2 H2O => (alpha-D-mannosyl)6-beta-D-mannosyl-diacetylchitobiosyl-L-asparagine (protein) (C) + glucose + mannose in the Golgi apparatus. MAR07304, no gene assigned. Closed in the default model.
- glucosyl-(alpha-D-mannosyl)7-beta-D-mannosyl-diacetylchitobiosyl-L-asparagine, isoform B (protein) + 2 H2O => (alpha-D-mannosyl)6-beta-D-mannosyl-diacetylchitobiosyl-L-asparagine (protein) (B2) + glucose + mannose in the Golgi apparatus. MAR07305, no gene assigned.
- (alpha-D-mannosyl)6-beta-D-mannosyl-diacetylchitobiosyl-L-asparagine (protein) (B2) + H2O => (alpha-D-mannosyl)5-beta-D-mannosyl-diacetylchitobiosyl-L-asparagine (protein) (B1) + mannose in the Golgi apparatus. MAR07317 (EC 3.2.1.113), encoded by MAN1A1 or MAN1C1 or MAN1B1 or MAN1A2.
- (alpha-D-mannosyl)5-beta-D-mannosyl-diacetylchitobiosyl-L-asparagine (protein) (B1) + H2O => (alpha-D-mannosyl)4-beta-D-mannosyl-diacetylchitobiosyl-L-asparagine (protein) + mannose in the Golgi apparatus. MAR07321 (EC 3.2.1.113), encoded by MAN1A1 or MAN1C1 or MAN1B1 or MAN1A2.
- (alpha-D-mannosyl)6-beta-D-mannosyl-diacetylchitobiosyl-L-asparagine (protein) (B2) + H2O => (alpha-D-mannosyl)5-beta-D-mannosyl-diacetylchitobiosyl-L-asparagine (protein) (B2) + mannose in the Golgi apparatus. MAR07318 (EC 3.2.1.113), encoded by MAN1A1 or MAN1C1 or MAN1B1 or MAN1A2.
- (alpha-D-mannosyl)5-beta-D-mannosyl-diacetylchitobiosyl-L-asparagine (protein) (B2) + H2O => (alpha-D-mannosyl)4-beta-D-mannosyl-diacetylchitobiosyl-L-asparagine (protein) + mannose in the Golgi apparatus. MAR07322 (EC 3.2.1.113), encoded by MAN1A1 or MAN1C1 or MAN1B1 or MAN1A2.
- glucosyl-(alpha-D-mannosyl)6-beta-D-mannosyl-diacetylchitobiosyl-L-asparagine (protein) + 2 H2O => (alpha-D-mannosyl)5-beta-D-mannosyl-diacetylchitobiosyl-L-asparagine (protein) (B1) + glucose + mannose in the Golgi apparatus. MAR07306, no gene assigned.
- (alpha-D-mannosyl)8-beta-D-mannosyl-diacetylchitobiosyl-L-asparagine (protein) + H2O => (alpha-D-mannosyl)7-beta-D-mannosyl-diacetylchitobiosyl-L-asparagine, isoform A (protein) + mannose in the Golgi apparatus. MAR07308 (EC 3.2.1.113), encoded by MAN1A1 or MAN1C1 or MAN1B1 or MAN1A2.
- (alpha-D-mannosyl)8-beta-D-mannosyl-diacetylchitobiosyl-L-asparagine (protein) + H2O => (alpha-D-mannosyl)7-beta-D-mannosyl-diacetylchitobiosyl-L-asparagine, isoform C (protein) + mannose in the Golgi apparatus. MAR07309 (EC 3.2.1.113), encoded by MAN1A1 or MAN1C1 or MAN1B1 or MAN1A2.
- (alpha-D-mannosyl)7-beta-D-mannosyl-diacetylchitobiosyl-L-asparagine, isoform C (protein) + H2O => (alpha-D-mannosyl)6-beta-D-mannosyl-diacetylchitobiosyl-L-asparagine (protein) (C) + mannose in the Golgi apparatus. MAR07314 (EC 3.2.1.113), encoded by MAN1A1 or MAN1C1 or MAN1B1 or MAN1A2.
- (alpha-D-mannosyl)7-beta-D-mannosyl-diacetylchitobiosyl-L-asparagine, isoform B (protein) + H2O => (alpha-D-mannosyl)6-beta-D-mannosyl-diacetylchitobiosyl-L-asparagine (protein) (B1) + mannose in the Golgi apparatus. MAR07311 (EC 3.2.1.113), encoded by MAN1A1 or MAN1C1 or MAN1B1 or MAN1A2.
- (alpha-D-mannosyl)6-beta-D-mannosyl-diacetylchitobiosyl-L-asparagine (protein) (B1) + H2O => (alpha-D-mannosyl)5-beta-D-mannosyl-diacetylchitobiosyl-L-asparagine (protein) (B1) + mannose in the Golgi apparatus. MAR07316 (EC 3.2.1.113), encoded by MAN1A1 or MAN1C1 or MAN1B1 or MAN1A2.
- (alpha-D-mannosyl)7-beta-D-mannosyl-diacetylchitobiosyl-L-asparagine, isoform B (protein) + H2O => (alpha-D-mannosyl)6-beta-D-mannosyl-diacetylchitobiosyl-L-asparagine (protein) (B2) + mannose in the Golgi apparatus. MAR07312 (EC 3.2.1.113), encoded by MAN1A1 or MAN1C1 or MAN1B1 or MAN1A2.
- H2O + PA6 => 6-deoxy-L-galactose + de-Fuc form of PA6 in the extracellular. MAR07580 (EC 3.2.1.51), encoded by FUCA2 or FUCA1. Closed in the default model.
- H2O + PA6 => 6-deoxy-L-galactose + de-Fuc form of PA6 in the lysosome. MAR07582 (EC 3.2.1.51), encoded by FUCA2 or FUCA1. Closed in the default model.
- de-Fuc form of PA6 + H2O => [protein]-L-asparagine + de-Fuc form of PA6 (wo peptide linkage) in the lysosome. MAR07574 (EC 3.5.1.26), encoded by AGA.
- de-Fuc form of PA6 (wo peptide linkage) + H2O => de-Fuc, GlcNAc removed PA6 (wo peptide linkage) + N-acetylglucosamine in the lysosome. MAR07575 (EC 3.2.1.96), encoded by ENGASE.
- de-Fuc, GlcNAc removed PA6 (wo peptide linkage) + 2 H2O => l2n2m2mn + 2 N-acetylneuraminate in the lysosome. MAR07576 (EC 3.4.16.5, 3.2.1.18, 3.2.1.23), encoded by CTSA or NEU2 or NEU3 or GLB1 or NEU4 or NEU1.
- 2 H2O + l2n2m2mn => 2 galactose + n2m2mn in the lysosome. MAR07577 (EC 3.1.6.4, 3.2.1.18, 3.2.1.23, 3.4.16.5), encoded by CTSA and GALNS and GLB1 and NEU1.
- 2 H2O + n2m2mn => (alpha-D-mannosyl)2-beta-D-mannosyl-N-acetylglucosamine + 2 N-acetylglucosamine in the lysosome. MAR07578 (EC 3.2.1.52), encoded by HEXB or HEXD or HEXA.
- (alpha-D-mannosyl)2-beta-D-mannosyl-N-acetylglucosamine + 2 H2O => beta-1,4-mannose-N-acetylglucosamine + 2 mannose in the lysosome. MAR07428 (EC 3.2.1.24), encoded by MAN2B2 or MAN2B1 or MAN2C1.
- beta-1,4-mannose-N-acetylglucosamine + H2O => mannose + N-acetylglucosamine in the lysosome. MAR07429 (EC 3.2.1.25), encoded by MANBA.
- H2O + n2m2nmasn => [protein]-L-asparagine + n2m2nm in the lysosome. MAR07585 (EC 3.5.1.26), encoded by AGA.
- H2O + n2m2nm => n2m2nmn + N-acetylglucosamine in the lysosome. MAR07586, encoded by ENGASE.
- 3 H2O + n2m2nmn => (alpha-D-mannosyl)2-beta-D-mannosyl-N-acetylglucosamine + 3 N-acetylglucosamine in the lysosome. MAR07587 (EC 3.2.1.52), encoded by HEXB or HEXD or HEXA.
- PPi + trans,trans,cis-geranyl-geranyl-pp <=> dimethylallyl-PP + farnesyl-PP in the cytosol. MAR01532 (EC 2.5.1.10), encoded by GGPS1 or FDPS. PMID 9741684, 9054372.
- farnesyl-PP + isopentenyl-pPP => PPi + trans,trans,cis-geranyl-geranyl-pp in the cytosol. Farnesyltranstransferase (Trans, Trans, Cis-Geranylgeranyl Diphosphate-Generating) (EC 6.3.2.17), no gene assigned.
- 16 isopentenyl-pPP + trans,trans,cis-geranyl-geranyl-pp => dehydrodolichol-diphosphate + 16 PPi in the cytosol. MAR07254 (EC 2.5.1.87), encoded by DHDDS. Closed in the default model.
- dehydrodolichol-diphosphate + H2O => dehydrodolichol-phosphate + H+ + Pi in the cytosol. MAR07258, no gene assigned. Closed in the default model.
- dehydrodolichol-phosphate + H2O => dehydrodolichol + Pi in the cytosol. MAR07259, no gene assigned. Closed in the default model.
- dehydrodolichol + H+ + NADPH => dolichol + NADP+ in the cytosol. MAR07260, no gene assigned. Closed in the default model.

Genes: GGPS1, FDPS, DHDDS, ALG10, DOLK, DPAGT1, ALG13, ALG14, ALG1, ALG2, ALG11, DPM1, DPM2, DPM3, ALG12, ALG3, ALG9, ALG5, ALG6, ALG8, ALG10B, RPN2, DAD1, STT3A, RPN1, DDOST, TUSC3, STT3B, MOGS, GANAB, MAN1A1, MAN1C1, MAN1B1, MAN1A2, MGAT1, MAN2A1, MAN2A2, MGAT2, MGAT3, MGAT4A, MGAT4B, MGAT4C, MGAT5, FUT8, B4GALT1, B4GALT2, B4GALT5, B4GALT3, ST6GAL1, ST6GAL2, MAN2B2, MAN2B1, MAN2C1, MANBA, AGA, ENGASE, CTSA, NEU2, NEU3, GLB1, NEU4, NEU1, GALNS, HEXB, HEXD, HEXA, FUCA2, FUCA1, DOLPP1